One subsystem of Phycisphaera-mikurensis (paromita98/RECONSTRUCTION-OF-GENOME-SCALE-METABOLIC-MODEL), a genome-scale metabolic model of Phycisphaera mikurensis: 3 reactions.

1. rxn03721, EC 3.1.8.1
   H2O + DNTP <=> H+ + PNP + DETP  (cytosol)

2. rxn03837, EC 3.1.8.1
   H2O + Paraoxon <=> H+ + PNP + Diethylphosphoric acid  (cytosol)

3. rxn11584, EC 3.1.8.1
   H2O + Aryl dialkyl phosphate <=> H+ + Phenol + Dialkyl phosphate  (cytosol)

Subsystem: chlorpyrifos degradation